Galactose metabolism in Homo sapiens
Subsystem of Homo sapiens (matthiaskoenig/cy3sbml), a genome-scale metabolic model of Homo sapiens. It holds 5 reactions and 4 genes.

- ATP + D-Galactose => ADP + Alpha-D-Galactose 1-phosphate + H+ in the cytosol. Galactokinase (EC 2.7.1.6), encoded by GALK1.
- Alpha-D-Galactose 1-phosphate + UDPglucose <=> D-Glucose 1-phosphate + UDPgalactose in the cytosol. UDPglucose--hexose-1-phosphate uridylyltransferase (EC 2.7.7.12), encoded by GALT.
- D-Glucose 1-phosphate + H+ + UTP <=> Diphosphate + UDPglucose in the cytosol. UTP-glucose-1-phosphate uridylyltransferase (irreversible) (EC 2.7.7.64, 2.7.7.9), encoded by UGP2.
- UDPglucose <=> UDPgalactose in the cytosol. UDPglucose 4-epimerase (EC 5.1.3.2), encoded by GALE.
- Alpha-D-Galactose 1-phosphate + H+ + UTP <=> Diphosphate + UDPgalactose in the cytosol. Galactose 1 phosphate uridylyltransferase (EC 2.7.7.10, 2.7.7.64), encoded by GALT.